META-1 (Salb-GEM): baumannoferrin biosynthesis
Organism: Streptomyces albus J1074
3 reactions and 5 genes.

1. L-2,4-diaminobutyrate decarboxylase (4.1.1.86-RXN), EC 4.1.1.86
   L-2,4-diaminobutanoate + H+ -> CO2 + propane-1,3-diamine  (system)
   Genes: AGI91186.1

2. 1,3-diaminopropane N-monooxygenase (RXN-682)
   propane-1,3-diamine + NADPH + oxygen -> N-(3-aminopropyl)hydroxylamine + NADP+ + H2O  (system)
   Genes: AGI91187.1

3. diaminobutyrate aminotransferase;L-2,4-diaminobutyrate:2-ketoglutarate 4-aminotransferase;diaminobutyrate--2-oxoglutarate transaminase;diaminobutyratemdash2-oxoglutarate transaminase;diaminobutyrate-2-oxoglutarate transaminase;L-2,4-diaminobutyrate aminotransferase (R101-RXN), EC 2.6.1.76
   2-oxoglutarate + L-2,4-diaminobutanoate <-> L-glutamate + L-aspartate 4-semialdehyde  (system)
   Genes: AGI87465.1 or AGI88886.1 or AGI91282.1

Genes: AGI91186.1, AGI91187.1, AGI87465.1, AGI88886.1, AGI91282.1